Benzoate degradation in Acinetobacter baumannii ZWS1122
Subsystem of AGORA2 Acinetobacter baumannii ZWS1122, a genome-scale metabolic model of Acinetobacter baumannii ZWS1122, version 2.01. It holds 11 reactions and 18 genes.

reaction | equation | compartment | EC | gene rule | PMID
25K5O2AI: 2-Oxo-2,5-dihydrofuran-5-acetate delta3-delat2-isomerase | Muconolactone <=> 5-Oxo-4,5-dihydrofuran-2-acetate | cytosol | 5.3.3.4 | B825_RS29745 | -
OXOAEL: 3-oxoadipate enol-lactone hydrolase | 5-Oxo-4,5-dihydrofuran-2-acetate + Water => 3-Oxoadipate + proton | cytosol | 3.1.1.24 | B825_RS29770 or B825_RS29950 | -
34DCCBR: protocatechuate 3,4-dioxygenase | Protocatechuate + O2 => 3-Carboxy-cis,cis-muconate + 2 proton | cytosol | 1.13.11.3 | B825_RS29930 or B825_RS29935 | -
PCAB: 2-Carboxy-2,5-dihydro-5-oxofuran-2-acetate lyase (decyclizing) | 2-Carboxy-2,5-dihydro-5-oxofuran-2-acetate <=> 3-Carboxy-cis,cis-muconate + proton | cytosol | 5.5.1.2 | B825_RS29955 | -
3OXCOAT: 3-oxoadipyl-CoA thiolase | Coenzyme A + 3-Oxoadipyl-CoA => Acetyl-CoA + Succinyl-CoA | cytosol | 2.3.1.174 | - | -
BZ12DOX: benzoate 1,2-dioxygenase | benzoate + proton + Nicotinamide adenine dinucleotide - reduced + O2 => cis-1,2-dihydroxycyclohexa-3,5-diene-1-carboxylate + Nicotinamide adenine dinucleotide | cytosol | 1.14.12.10 | (B825_RS26305 or B825_RS29190) or (B825_RS29195 or B825_RS29820 or B825_RS26310) | -
BZDIOLDH: 1,2-dihydrodihydroxybenzoate dehydrogenase | cis-1,2-dihydroxycyclohexa-3,5-diene-1-carboxylate + Nicotinamide adenine dinucleotide => Catechol + Carbon dioxide + proton + Nicotinamide adenine dinucleotide - reduced | cytosol | 1.3.1.25 | B825_RS26295 | -
CATDOX: catechol 1,2-dioxygenase | Catechol + O2 => cis,cis-Muconate + proton | cytosol | 1.13.11.1 | B825_RS29750 | -
MUCCYCI: muconate cycloisomerase | cis,cis-Muconate + proton <=> mucolactone | cytosol | 5.5.1.1 | B825_RS32180 or B825_RS29740 | -
BZ12DOXy: Benzoate 1,2-dioxygenase, NADP | benzoate + proton + Nicotinamide adenine dinucleotide phosphate - reduced + O2 => cis-1,2-dihydroxycyclohexa-3,5-diene-1-carboxylate + Nicotinamide adenine dinucleotide phosphate | cytosol | 1.14.12.10 | (B825_RS29190 or B825_RS26305) or (B825_RS26310 or B825_RS29195 or B825_RS29820) | -
CMLDC: 4-carboxymuconolactone decarboxylase | 2-Carboxy-2,5-dihydro-5-oxofuran-2-acetate + proton => 5-Oxo-4,5-dihydrofuran-2-acetate + Carbon dioxide | cytosol | 4.1.1.44 | B825_RS27130 or B825_RS29940 or B825_RS31005 | -

Genes: B825_RS29745, B825_RS29930, B825_RS29935, B825_RS26305, B825_RS29190, B825_RS29195, B825_RS29820, B825_RS26310, B825_RS26295, B825_RS29750, B825_RS27130, B825_RS29940, B825_RS31005, B825_RS32180, B825_RS29740, B825_RS29770, B825_RS29950, B825_RS29955